Cardiolipin Biosynthesis CL(i-12:0/a-15:0/i-17:0/i-19:0)[rac] (SMP0363024)

Organism: Homo sapiens
Category: Metabolite Pathway / Metabolic

Reactions among these elements:
1. Dihydroxyacetone phosphate + NADH => Glycerol 3-phosphate + NAD; catalyst: Glycerol-3-phosphate dehydrogenase [NAD(+)], cytoplasmic (GPD1)
2. Isododecanoyl-CoA + Glycerol 3-phosphate => Coenzyme A + LysoPA(i-12:0/0:0); catalyst: Glycerol-3-phosphate acyltransferase (GPAM)
3. LysoPA(i-12:0/0:0) + Anteisopentadecanoyl-CoA => PA(i-12:0/a-15:0) + Coenzyme A; catalyst: 1-Acyl-sn-glycerol-3-phosphate acyltransferase epsilon (AGPAT5)
4. Cytidine triphosphate + PA(i-12:0/a-15:0) => Pyrophosphate + CDP-DG(i-12:0/a-15:0); catalyst: Phosphatidate cytidylyltransferase 2 (CDS2)
5. CDP-DG(i-12:0/a-15:0) + Glycerol 3-phosphate => PGP(i-12:0/a-15:0) + Cytidine monophosphate; catalyst: CDP-diacylglycerol--glycerol-3-phosphate 3-phosphatidyltransferase, mitochondrial (PGS1)

Proteins:
Glycerol-3-phosphate dehydrogenase [NAD(+)], cytoplasmic (GPD1, P21695); 1-Acyl-sn-glycerol-3-phosphate acyltransferase epsilon (AGPAT5, Q9NUQ2); Phosphatidate cytidylyltransferase 2 (CDS2, O95674); CDP-diacylglycerol--glycerol-3-phosphate 3-phosphatidyltransferase, mitochondrial (PGS1, Q32NB8); Phosphatidylglycerophosphatase and protein-tyrosine phosphatase 1 (PTPMT1, Q8WUK0); Cardiolipin synthase (CRLS1, Q9UJA2); Glycerol-3-phosphate acyltransferase

Genes in the diagram:
GPAM

Metabolites:
Anteisopentadecanoyl-CoA; CDP-DG(i-12:0/a-15:0); CDP-DG(i-17:0/i-19:0); Coenzyme A; Cytidine monophosphate; Cytidine triphosphate; Dihydroxyacetone phosphate; Glycerol 3-phosphate; Hydrogen Ion; Isododecanoyl-CoA; LysoPA(i-12:0/0:0); NAD; NADH; PA(i-12:0/a-15:0); PG(16:0/16:0); PGP(i-12:0/a-15:0); Phosphate; Pyrophosphate; Water

Description:
Cardiolipin (CL) is an important component of the inner mitochondrial membrane where it constitutes about 20% of the total lipid composition. It is essential for the optimal function of numerous enzymes that are involved in mitochondrial energy metabolism (Wikipedia). Cardiolipin biosynthesis occurs mainly in the mitochondria, but there also exists an alternative synthesis route for CDP-diacylglycerol that takes place in the endoplasmic reticulum. This second route may supplement this pathway. All membrane-localized enzymes are coloured dark green in the image. First, dihydroxyacetone phosphate (or glycerone phosphate) from glycolysis is used by the cytosolic enzyme glycerol-3-phosphate dehydrogenase [NAD(+)] to synthesize sn-glycerol 3-phosphate. Second, the mitochondrial outer membrane enzyme glycerol-3-phosphate acyltransferase esterifies an acyl-group to the sn-1 position of sn-glycerol 3-phosphate to form 1-acyl-sn-glycerol 3-phosphate (lysophosphatidic acid or LPA). Third, the enzyme 1-acyl-sn-glycerol-3-phosphate acyltransferase converts LPA into phosphatidic acid (PA or 1,2-diacyl-sn-glycerol 3-phosphate) by esterifying an acyl-group to the sn-2 position of the glycerol backbone. PA is then transferred to the inner mitochondrial membrane to continue cardiolipin synthesis. Fourth, magnesium-dependent phosphatidate cytidylyltransferase catalyzes the conversion of PA into CDP-diacylglycerol. Fifth, CDP-diacylglycerol--glycerol-3-phosphate 3-phosphatidyltransferase synthesizes phosphatidylglycerophosphate (PGP). Sixth, phosphatidylglycerophosphatase and protein-tyrosine phosphatase dephosphorylates PGP to form phosphatidylglycerol (PG). Last, cardiolipin synthase catalyzes the synthesis of cardiolipin by transferring a phosphatidyl group from a second CDP-diacylglycerol to PG. It requires a divalent metal cation cofactor.

References:
PMID 16678169, PMID 21173190, PMID 22409430, PMID 18238778, PMID 16460752, PMID 24549054, PMID 7772607, PMID 14702039, PMID 17974005